FNED7-bin-7_model_KBase_model (celawson87/reverseEcology): Carotenoid biosynthesis
Organism: an organism or community that the file does not name
5 reactions and 2 genes.
The model file names no subsystems; reactions are grouped by the subsystem or pathway that their identifiers have in BiGG, VMH, KEGG or MetaCyc, so a group may be only a fragment of its pathway.

1. Geranylgeranyl diphosphate geranylgeranyl diphosphate geranylgeranyltransferase, EC 2.5.1.32, 2.5.1.99
   2 Geranylgeranyl diphosphate -> PPi + H+ + Prephytoene diphosphate  (cytosol_0)
   Genes: FNED7-bin-7.genome.CDS.449

2. prephytoene diphosphate geranylgeranyl diphosphate geranylgeranyltransferase, EC 2.5.1.32
   Prephytoene diphosphate -> PPi + H+ + 15-cis-Phytoene  (cytosol_0)
   Genes: FNED7-bin-7.genome.CDS.449

3. prephytoene diphosphate geranylgeranyl diphosphate geranylgeranyltransferase, EC 2.5.1.32
   Prephytoene diphosphate -> PPi + H+ + Phytoene  (cytosol_0)
   Genes: FNED7-bin-7.genome.CDS.449

4. violaxanthin-neoxanthin isomerase (epoxide-opening), EC 5.3.99.9
   Violaxanthin <-> Neoxanthin  (cytosol_0)
   Genes: FNED7-bin-7.genome.CDS.653

5. violaxanthin neoxanthin isomerase epoxide opening, EC 5.3.99.9
   9'-cis-Neoxanthin <-> 9-cis-Violaxanthin  (cytosol_0)
   Genes: FNED7-bin-7.genome.CDS.653

Genes: FNED7-bin-7.genome.CDS.449, FNED7-bin-7.genome.CDS.653